Cholesterol metabolism in Pseudoramibacter alactolyticus ATCC 23263
Subsystem of AGORA 1.03 Pseudoramibacter alactolyticus ATCC 23263, a genome-scale metabolic model of Pseudoramibacter alactolyticus ATCC 23263. It holds 4 reactions and 3 genes.

- Dimethylallyl diphosphate + Isopentenyl diphosphate => Geranyl diphosphate + Diphosphate in the cytosol. Dimethylallyltranstransferase (EC 2.5.1.1), encoded by g.3589.peg.1812 and unknown gene and g.3589.peg.1812 and g.3589.peg.1812.
- Geranyl diphosphate + Isopentenyl diphosphate => Farnesyl diphosphate + Diphosphate in the cytosol. Geranyltranstransferase (EC 2.5.1.10), encoded by (g.3589.peg.1812 and g.3589.peg.1812 and g.3589.peg.1812 and unknown gene) or g.3589.peg.1812.
- Farnesyl diphosphate + Isopentenyl diphosphate => 2-trans,6-trans,10-trans-geranylgeranyl diphosphate(3-) + Diphosphate in the cytosol. Farnesyltranstransferase (EC 2.5.1.29), encoded by g.3589.peg.1812 or g.3589.peg.1635.
- Farnesyl diphosphate + Isopentenyl diphosphate => Diphosphate + trans,trans,cis-Geranylgeranyl diphosphate in the cytosol. Farnesyltranstransferase (Trans, Trans, Cis-Geranylgeranyl Diphosphate-Generating) (EC 2.5.1.-), encoded by g.3589.peg.1691.

Genes: g.3589.peg.1812, g.3589.peg.1635, g.3589.peg.1691